One subsystem of Gut microbiome atlas model msp_0027, a genome-scale metabolic model of Parabacteroides merdae (metagenomic species pangenome msp_0027): 8 reactions.
The model file names no subsystems; reactions are grouped by the subsystem or pathway that their identifiers have in BiGG, VMH, KEGG or MetaCyc, so a group may be only a fragment of its pathway.

reaction | equation | compartment | EC | gene rule | PMID
UDP-N-acetylmuramoyl-L-alanyl-D-glutamyl-L-lysine:alanyl-D-alanine | ATP + Ala-Ala + UDP-N-acetylmuramoyl-L-alanyl-D-glutamyl-L-lysine -> ADP + Phosphate + H+ + UDP-N-acetylmuramoyl-L-alanyl-D-glutamyl-L-lysyl-D-alanyl-D-alanine | cytosol | 6.3.2.10 | - | -
UDP-N-acetylmuramoyl-L-alanyl-D-glutamyl-L-lysine:alanyl-D-alanine | ATP + Ala-Ala + UDP-N-acetylmuramoyl-L-alanyl-gamma-D-glutamyl-L-lysine -> ADP + Phosphate + H+ + UDPMurAc(oyl-L-Ala-D-gamma-Glu-L-Lys-D-Ala-D-Ala) | cytosol | 6.3.2.10 | - | -
UDPMurAc(oyl-L-Ala-D-gamma-Glu-L-Lys-D-Ala-D-Ala):undecaprenyl- | Undecaprenylphosphate + UDPMurAc(oyl-L-Ala-D-gamma-Glu-L-Lys-D-Ala-D-Ala) <-> UMP + MurAc(oyl-L-Ala-D-gamma-Glu-L-Lys-D-Ala-D-Ala)-diphospho- undecaprenol | cytosol | 2.7.8.13 | - | -
UDPMurAc(oyl-L-Ala-D-gamma-Glu-L-Lys-D-Ala-D-Ala):undecaprenyl- | Undecaprenylphosphate + UDP-N-acetylmuramoyl-L-alanyl-D-glutamyl-6-carboxy-L-lysyl-D-alanyl- D-alanine <-> UMP + Undecaprenyl-diphospho-N-acetylmuramoyl-L-alanyl-D-glutamyl-meso-2-6-diaminopimeloyl-D-alanyl-D-alanine | cytosol | 2.7.8.13 | - | -
UDP-N-acetylglucosamine-N-acetylmuramyl-(pentapeptide)pyrophosphoryl-undecaprenol N-acetylglucosamine transferase | UDP-N-acetylglucosamine + Undecaprenyl-diphospho-N-acetylmuramoyl-L-alanyl-D-glutamyl-meso-2-6-diaminopimeloyl-D-alanyl-D-alanine <-> UDP + Undecaprenyl-diphospho-N-acetylmuramoyl--N-acetylglucosamine-L-ala-D-glu-meso-2-6-diaminopimeloyl-D-ala-D-ala | cytosol | 2.4.1.227 | - | -
UDP-N-acetylglucosamine-N-acetylmuramyl-(pentapeptide)pyrophosphoryl-undecaprenol N-acetylglucosamine transferase | UDP-N-acetylglucosamine + MurAc(oyl-L-Ala-D-gamma-Glu-L-Lys-D-Ala-D-Ala)-diphospho- undecaprenol <-> UDP + Undecaprenyl-diphospho-N-acetylmuramoyl-(N-acetylglucosamine)-L-alanyl-gamma-D-glutamyl-L-lysyl-D-alanyl-D-alanine | cytosol | 2.4.1.227 | - | -
Undecaprenyl-diphospho-N-acetylmuramoyl-(N-acetylglucosamine)- | ATP + NH3 + Undecaprenyl-diphospho-N-acetylmuramoyl-(N-acetylglucosamine)-L-alanyl-gamma-D-glutamyl-L-lysyl-D-alanyl-D-alanine -> ADP + Phosphate + H+ + Undecaprenyl-diphospho-N-acetylmuramoyl-(N-acetylglucosamine)-L-alanyl-D-isoglutaminyl-L-lysyl-D-alanyl-D-alanine | cytosol | 6.3.1.2 | - | -
Undecaprenyl-diphosphate phosphohydrolase | H2O + Bactoprenyl diphosphate -> Phosphate + H+ + Undecaprenylphosphate | cytosol | 3.6.1.27 | - | -

Subsystem: Peptidoglycan biosynthesis